Metabolic pathways - Taylorella equigenitalis 14/56 (part 1 of 5)
KEGG pathway teg01100
Organism: Taylorella equigenitalis 14/56 (Prokaryotes > Bacteria > Betaproteobacteria > Taylorella)
Genes are placed on KEGG's reference pathway by orthology. The organism may not use every step.
Class: Pathway map

Fatty acid biosynthesis, elongation (module M00083, complete in this genome):
1. Acetyl-[acyl-carrier protein] + Malonyl-[acyl-carrier protein] <=> Acetoacetyl-[acp]. Acetyl-[acyl-carrier protein] + Malonyl-[acyl-carrier protein] <=> Acetoacetyl-[acp] + CO2 + Acyl-carrier protein (R04355, EC 2.3.1.179). Catalysed by 3-oxoacyl-[acyl-carrier-protein] synthase II: fabF (KUK_0053).
2. Acetoacetyl-[acp] <=> (3R)-3-Hydroxybutanoyl-[acyl-carrier protein]. (3R)-3-Hydroxybutanoyl-[acyl-carrier protein] + NADP+ <=> Acetoacetyl-[acp] + NADPH + H+ (R04533, EC 1.1.1.100). Catalysed by 3-oxoacyl-[acyl-carrier protein] reductase: fabG (KUK_0055).
3. (3R)-3-Hydroxybutanoyl-[acyl-carrier protein] <=> But-2-enoyl-[acyl-carrier protein]. (3R)-3-Hydroxybutanoyl-[acyl-carrier protein] <=> But-2-enoyl-[acyl-carrier protein] + H2O (R04428, EC 4.2.1.59). Catalysed by 3-hydroxyacyl-[acyl-carrier-protein] dehydratase: fabZ (KUK_0643).
4. But-2-enoyl-[acyl-carrier protein] <=> Butyryl-[acp]. Butyryl-[acp] + NAD+ <=> But-2-enoyl-[acyl-carrier protein] + NADH + H+ (R04429, EC 1.3.1.9). Catalysed by enoyl-[acyl-carrier protein] reductase I: envM (KUK_0961). Alternatively: Butyryl-[acp] + NADP+ <=> But-2-enoyl-[acyl-carrier protein] + NADPH + H+ (R04430, EC 1.3.1.10). Catalysed by enoyl-[acyl-carrier protein] reductase I: envM.
5. Butyryl-[acp] + Malonyl-[acyl-carrier protein] <=> 3-Oxohexanoyl-[acp]. Butyryl-[acp] + Malonyl-[acyl-carrier protein] <=> 3-Oxohexanoyl-[acp] + CO2 + Acyl-carrier protein (R04952, EC 2.3.1.179). Catalysed by 3-oxoacyl-[acyl-carrier-protein] synthase II: fabF.
6. 3-Oxohexanoyl-[acp] <=> (3R)-3-Hydroxyhexanoyl-[acyl-carrier protein]. (3R)-3-Hydroxyhexanoyl-[acyl-carrier protein] + NADP+ <=> 3-Oxohexanoyl-[acp] + NADPH + H+ (R04953, EC 1.1.1.100). Catalysed by 3-oxoacyl-[acyl-carrier protein] reductase: fabG.
7. (3R)-3-Hydroxyhexanoyl-[acyl-carrier protein] <=> trans-Hex-2-enoyl-[acp]. (3R)-3-Hydroxyhexanoyl-[acyl-carrier protein] <=> trans-Hex-2-enoyl-[acp] + H2O (R04954, EC 4.2.1.59). Catalysed by 3-hydroxyacyl-[acyl-carrier-protein] dehydratase: fabZ.
8. trans-Hex-2-enoyl-[acp] <=> Hexanoyl-[acp]. Hexanoyl-[acp] + NAD+ <=> trans-Hex-2-enoyl-[acp] + NADH + H+ (R04955, EC 1.3.1.9). Catalysed by enoyl-[acyl-carrier protein] reductase I: envM. Alternatively: Hexanoyl-[acp] + NADP+ <=> trans-Hex-2-enoyl-[acp] + NADPH + H+ (R04956, EC 1.3.1.10). Catalysed by enoyl-[acyl-carrier protein] reductase I: envM.
9. Hexanoyl-[acp] + Malonyl-[acyl-carrier protein] <=> 3-Oxooctanoyl-[acp]. Hexanoyl-[acp] + Malonyl-[acyl-carrier protein] <=> 3-Oxooctanoyl-[acp] + CO2 + Acyl-carrier protein (R04957, EC 2.3.1.179). Catalysed by 3-oxoacyl-[acyl-carrier-protein] synthase II: fabF.
10. 3-Oxooctanoyl-[acp] <=> (3R)-3-Hydroxyoctanoyl-[acyl-carrier protein]. (3R)-3-Hydroxyoctanoyl-[acyl-carrier protein] + NADP+ <=> 3-Oxooctanoyl-[acp] + NADPH + H+ (R04536, EC 1.1.1.100). Catalysed by 3-oxoacyl-[acyl-carrier protein] reductase: fabG.
11. (3R)-3-Hydroxyoctanoyl-[acyl-carrier protein] <=> trans-Oct-2-enoyl-[acp]. (3R)-3-Hydroxyoctanoyl-[acyl-carrier protein] <=> trans-Oct-2-enoyl-[acp] + H2O (R04537, EC 4.2.1.59). Catalysed by 3-hydroxyacyl-[acyl-carrier-protein] dehydratase: fabZ.
12. trans-Oct-2-enoyl-[acp] <=> Octanoyl-[acp]. Octanoyl-[acp] + NAD+ <=> trans-Oct-2-enoyl-[acp] + NADH + H+ (R04958, EC 1.3.1.9). Catalysed by enoyl-[acyl-carrier protein] reductase I: envM. Alternatively: Octanoyl-[acp] + NADP+ <=> trans-Oct-2-enoyl-[acp] + NADPH + H+ (R04959, EC 1.3.1.10). Catalysed by enoyl-[acyl-carrier protein] reductase I: envM.
13. Octanoyl-[acp] + Malonyl-[acyl-carrier protein] <=> 3-Oxodecanoyl-[acp]. Octanoyl-[acp] + Malonyl-[acyl-carrier protein] <=> 3-Oxodecanoyl-[acp] + CO2 + Acyl-carrier protein (R04960, EC 2.3.1.179). Catalysed by 3-oxoacyl-[acyl-carrier-protein] synthase II: fabF.
14. 3-Oxodecanoyl-[acp] <=> (3R)-3-Hydroxydecanoyl-[acyl-carrier protein]. (3R)-3-Hydroxydecanoyl-[acyl-carrier protein] + NADP+ <=> 3-Oxodecanoyl-[acp] + NADPH (R04534, EC 1.1.1.100). Catalysed by 3-oxoacyl-[acyl-carrier protein] reductase: fabG.
15. (3R)-3-Hydroxydecanoyl-[acyl-carrier protein] <=> trans-Dec-2-enoyl-[acp]. (3R)-3-Hydroxydecanoyl-[acyl-carrier protein] <=> trans-Dec-2-enoyl-[acp] + H2O (R04535, EC 4.2.1.59). Catalysed by 3-hydroxyacyl-[acyl-carrier-protein] dehydratase: fabZ.
16. trans-Dec-2-enoyl-[acp] <=> Decanoyl-[acp]. Decanoyl-[acp] + NAD+ <=> trans-Dec-2-enoyl-[acp] + NADH + H+ (R04961, EC 1.3.1.9). Catalysed by enoyl-[acyl-carrier protein] reductase I: envM. Alternatively: Decanoyl-[acp] + NADP+ <=> trans-Dec-2-enoyl-[acp] + NADPH + H+ (R04962, EC 1.3.1.10). Catalysed by enoyl-[acyl-carrier protein] reductase I: envM.
17. Decanoyl-[acp] + Malonyl-[acyl-carrier protein] <=> 3-Oxododecanoyl-[acp]. Decanoyl-[acp] + Malonyl-[acyl-carrier protein] <=> 3-Oxododecanoyl-[acp] + CO2 + Acyl-carrier protein (R04963, EC 2.3.1.179). Catalysed by 3-oxoacyl-[acyl-carrier-protein] synthase II: fabF.
18. 3-Oxododecanoyl-[acp] <=> (3R)-3-Hydroxydodecanoyl-[acyl-carrier protein]. (3R)-3-Hydroxydodecanoyl-[acyl-carrier protein] + NADP+ <=> 3-Oxododecanoyl-[acp] + NADPH + H+ (R04964, EC 1.1.1.100). Catalysed by 3-oxoacyl-[acyl-carrier protein] reductase: fabG.
19. (3R)-3-Hydroxydodecanoyl-[acyl-carrier protein] <=> trans-Dodec-2-enoyl-[acp]. (3R)-3-Hydroxydodecanoyl-[acyl-carrier protein] <=> trans-Dodec-2-enoyl-[acp] + H2O (R04965, EC 4.2.1.59). Catalysed by 3-hydroxyacyl-[acyl-carrier-protein] dehydratase: fabZ.
20. trans-Dodec-2-enoyl-[acp] <=> Dodecanoyl-[acyl-carrier protein]. Dodecanoyl-[acyl-carrier protein] + NAD+ <=> trans-Dodec-2-enoyl-[acp] + NADH + H+ (R04724, EC 1.3.1.9). Catalysed by enoyl-[acyl-carrier protein] reductase I: envM. Alternatively: Dodecanoyl-[acyl-carrier protein] + NADP+ <=> trans-Dodec-2-enoyl-[acp] + NADPH + H+ (R04725, EC 1.3.1.10). Catalysed by enoyl-[acyl-carrier protein] reductase I: envM.
21. Dodecanoyl-[acyl-carrier protein] + Malonyl-[acyl-carrier protein] <=> 3-Oxotetradecanoyl-[acp]. Dodecanoyl-[acyl-carrier protein] + Malonyl-[acyl-carrier protein] <=> 3-Oxotetradecanoyl-[acp] + CO2 + Acyl-carrier protein (R04726, EC 2.3.1.179). Catalysed by 3-oxoacyl-[acyl-carrier-protein] synthase II: fabF.
22. 3-Oxotetradecanoyl-[acp] <=> (3R)-3-Hydroxytetradecanoyl-[acyl-carrier protein]. (3R)-3-Hydroxytetradecanoyl-[acyl-carrier protein] + NADP+ <=> 3-Oxotetradecanoyl-[acp] + NADPH + H+ (R04566, EC 1.1.1.100). Catalysed by 3-oxoacyl-[acyl-carrier protein] reductase: fabG.
23. (3R)-3-Hydroxytetradecanoyl-[acyl-carrier protein] <=> trans-Tetradec-2-enoyl-[acp]. (3R)-3-Hydroxytetradecanoyl-[acyl-carrier protein] <=> trans-Tetradec-2-enoyl-[acp] + H2O (R04568, EC 4.2.1.59). Catalysed by 3-hydroxyacyl-[acyl-carrier-protein] dehydratase: fabZ.
24. trans-Tetradec-2-enoyl-[acp] <=> Tetradecanoyl-[acp]. Tetradecanoyl-[acp] + NAD+ <=> trans-Tetradec-2-enoyl-[acp] + NADH + H+ (R04966, EC 1.3.1.9). Catalysed by enoyl-[acyl-carrier protein] reductase I: envM. Alternatively: Tetradecanoyl-[acp] + NADP+ <=> trans-Tetradec-2-enoyl-[acp] + NADPH + H+ (R04967, EC 1.3.1.10). Catalysed by enoyl-[acyl-carrier protein] reductase I: envM.
25. Tetradecanoyl-[acp] + Malonyl-[acyl-carrier protein] <=> 3-Oxohexadecanoyl-[acp]. Tetradecanoyl-[acp] + Malonyl-[acyl-carrier protein] <=> 3-Oxohexadecanoyl-[acp] + CO2 + Acyl-carrier protein (R04968, EC 2.3.1.179). Catalysed by 3-oxoacyl-[acyl-carrier-protein] synthase II: fabF.
26. 3-Oxohexadecanoyl-[acp] <=> (3R)-3-Hydroxypalmitoyl-[acyl-carrier protein]. (3R)-3-Hydroxypalmitoyl-[acyl-carrier protein] + NADP+ <=> 3-Oxohexadecanoyl-[acp] + NADPH + H+ (R04543, EC 1.1.1.100). Catalysed by 3-oxoacyl-[acyl-carrier protein] reductase: fabG.
27. (3R)-3-Hydroxypalmitoyl-[acyl-carrier protein] <=> trans-Hexadec-2-enoyl-[acp]. (3R)-3-Hydroxypalmitoyl-[acyl-carrier protein] <=> trans-Hexadec-2-enoyl-[acp] + H2O (R04544, EC 4.2.1.59). Catalysed by 3-hydroxyacyl-[acyl-carrier-protein] dehydratase: fabZ.
28. trans-Hexadec-2-enoyl-[acp] <=> Hexadecanoyl-[acp]. Hexadecanoyl-[acp] + NAD+ <=> trans-Hexadec-2-enoyl-[acp] + NADH + H+ (R04969, EC 1.3.1.9). Catalysed by enoyl-[acyl-carrier protein] reductase I: envM. Alternatively: Hexadecanoyl-[acp] + NADP+ <=> trans-Hexadec-2-enoyl-[acp] + NADPH + H+ (R04970, EC 1.3.1.10). Catalysed by enoyl-[acyl-carrier protein] reductase I: envM.

Citrate cycle (TCA cycle, Krebs cycle) (module M00009, complete in this genome):
1. Acetyl-CoA + Oxaloacetate <=> Citrate. Citrate + CoA <=> Acetyl-CoA + H2O + Oxaloacetate (R00351, EC 2.3.3.1). Catalysed by citrate synthase: gltA (KUK_1300).
2. Citrate <=> Isocitrate. Citrate <=> cis-Aconitate + H2O (R01325, EC 4.2.1.3). Catalysed by aconitate hydratase 2 / 2-methylisocitrate dehydratase: acnB (KUK_0483). Then: Isocitrate <=> cis-Aconitate + H2O (R01900, EC 4.2.1.3). Catalysed by aconitate hydratase 2 / 2-methylisocitrate dehydratase: acnB. Alternatively: Citrate <=> Isocitrate (R01324, EC 4.2.1.3). Catalysed by aconitate hydratase 2 / 2-methylisocitrate dehydratase: acnB.
3. Isocitrate <=> 2-Oxoglutarate. Isocitrate + NADP+ <=> Oxalosuccinate + NADPH + H+ (R01899, EC 1.1.1.42). Catalysed by isocitrate dehydrogenase: icd (KUK_0129). Then: Oxalosuccinate <=> 2-Oxoglutarate + CO2 (R00268, EC 1.1.1.42). Catalysed by isocitrate dehydrogenase: icd. Alternatively: Isocitrate + NADP+ <=> 2-Oxoglutarate + CO2 + NADPH + H+ (R00267, EC 1.1.1.42). Catalysed by isocitrate dehydrogenase: icd.
4. 2-Oxoglutarate + Enzyme N6-(lipoyl)lysine => [Dihydrolipoyllysine-residue succinyltransferase] S-succinyldihydrolipoyllysine. 2-Oxoglutarate + Thiamin diphosphate <=> 3-Carboxy-1-hydroxypropyl-ThPP + CO2 (R00621, EC 1.2.4.2). Catalysed by 2-oxoglutarate dehydrogenase E1 component: sucA (KUK_0570). Then: 3-Carboxy-1-hydroxypropyl-ThPP + Enzyme N6-(lipoyl)lysine <=> [Dihydrolipoyllysine-residue succinyltransferase] S-succinyldihydrolipoyllysine + Thiamin diphosphate (R03316, EC 1.2.4.2). Catalysed by 2-oxoglutarate dehydrogenase E1 component: sucA. Alternatively: 2-Oxoglutarate + Enzyme N6-(lipoyl)lysine <=> [Dihydrolipoyllysine-residue succinyltransferase] S-succinyldihydrolipoyllysine + CO2 (R01700, EC 1.2.4.2). Catalysed by 2-oxoglutarate dehydrogenase E1 component: sucA.
5. [Dihydrolipoyllysine-residue succinyltransferase] S-succinyldihydrolipoyllysine => Succinyl-CoA + Enzyme N6-(dihydrolipoyl)lysine. Succinyl-CoA + Enzyme N6-(dihydrolipoyl)lysine <=> CoA + [Dihydrolipoyllysine-residue succinyltransferase] S-succinyldihydrolipoyllysine (R02570, EC 2.3.1.61). Catalysed by 2-oxoglutarate dehydrogenase E2 component (dihydrolipoamide succinyltransferase): KUK_0571.
6. Enzyme N6-(dihydrolipoyl)lysine <=> Enzyme N6-(lipoyl)lysine. Enzyme N6-(dihydrolipoyl)lysine + NAD+ <=> Enzyme N6-(lipoyl)lysine + NADH + H+ (R07618, EC 1.8.1.4). Catalysed by dihydrolipoyl dehydrogenase: odhL (KUK_0572), lpdA (KUK_0621).
7. Succinyl-CoA <=> Succinate. ATP + Succinate + CoA <=> ADP + Orthophosphate + Succinyl-CoA (R00405, EC 6.2.1.5). Catalysed by succinyl-CoA synthetase alpha subunit: sucD (KUK_1263); succinyl-CoA synthetase beta subunit: sucCD (KUK_1264). Alternatively: Succinyl-CoA + Acetate <=> Acetyl-CoA + Succinate (R10343, EC 2.8.3.18). Catalysed by succinyl-CoA:acetate CoA-transferase: KUK_1431.
8. Succinate <=> Fumarate. Quinone + Succinate <=> Hydroquinone + Fumarate (R02164, EC 1.3.5.1). Catalysed by succinate dehydrogenase flavoprotein subunit: sdhA (KUK_1303); succinate dehydrogenase iron-sulfur subunit: sdhB (KUK_1302); succinate dehydrogenase cytochrome b subunit: sdhC (KUK_1305); succinate dehydrogenase membrane anchor subunit: sdhD (KUK_1304).
9. Fumarate <=> (S)-Malate. (S)-Malate <=> Fumarate + H2O (R01082, EC 4.2.1.2). Catalysed by fumarate hydratase, class I: fumA (KUK_0125).
10. (S)-Malate <=> Oxaloacetate. (S)-Malate + NAD+ <=> Oxaloacetate + NADH + H+ (R00342, EC 1.1.1.37). Catalysed by malate dehydrogenase: KUK_1306.

Tetrahydrofolate biosynthesis, GTP => THF (module M00126, complete in this genome):
1. GTP <=> Formamidopyrimidine nucleoside triphosphate. GTP + H2O <=> Formamidopyrimidine nucleoside triphosphate (R00428, EC 3.5.4.16). Catalysed by GTP cyclohydrolase IA: KUK_0988; GTP cyclohydrolase IB: KUK_0230.
2. Formamidopyrimidine nucleoside triphosphate <=> 2,5-Diaminopyrimidine nucleoside triphosphate. Formamidopyrimidine nucleoside triphosphate + H2O <=> 2,5-Diaminopyrimidine nucleoside triphosphate + Formate (R05046, EC 3.5.4.16). Catalysed by GTP cyclohydrolase IA: KUK_0988; GTP cyclohydrolase IB: KUK_0230.
3. 2,5-Diaminopyrimidine nucleoside triphosphate <=> 2,5-Diamino-6-(5'-triphosphoryl-3',4'-trihydroxy-2'-oxopentyl)-amino-4-oxopyrimidine (R05048, EC 3.5.4.16). Catalysed by GTP cyclohydrolase IA: KUK_0988; GTP cyclohydrolase IB: KUK_0230.
4. 2,5-Diamino-6-(5'-triphosphoryl-3',4'-trihydroxy-2'-oxopentyl)-amino-4-oxopyrimidine <=> 7,8-Dihydroneopterin 3'-triphosphate. 7,8-Dihydroneopterin 3'-triphosphate + H2O <=> 2,5-Diamino-6-(5'-triphosphoryl-3',4'-trihydroxy-2'-oxopentyl)-amino-4-oxopyrimidine (R04639, EC 3.5.4.16). Catalysed by GTP cyclohydrolase IA: KUK_0988; GTP cyclohydrolase IB: KUK_0230.
5. 7,8-Dihydroneopterin 3'-triphosphate <=> Dihydroneopterin phosphate. Reaction R04638. No gene is listed for this step.
6. Dihydroneopterin phosphate <=> 7,8-Dihydroneopterin. Reaction R04621. No gene is listed for this step.
- Alternative to steps 5-6: 7,8-Dihydroneopterin 3'-triphosphate <=> 7,8-Dihydroneopterin. 7,8-Dihydroneopterin 3'-triphosphate + 3 H2O <=> 7,8-Dihydroneopterin + 3 Orthophosphate (R04620, EC 3.1.3.1). Catalysed by alkaline phosphatase: KUK_0748.
7. 7,8-Dihydroneopterin <=> 6-(Hydroxymethyl)-7,8-dihydropterin. 7,8-Dihydroneopterin <=> Glycolaldehyde + 6-(Hydroxymethyl)-7,8-dihydropterin (R03504, EC 4.1.2.25). Catalysed by 7,8-dihydroneopterin aldolase/epimerase/oxygenase: folB (KUK_0972).
8. 6-(Hydroxymethyl)-7,8-dihydropterin <=> 6-Hydroxymethyl-7,8-dihydropterin diphosphate. ATP + 6-(Hydroxymethyl)-7,8-dihydropterin <=> AMP + 6-Hydroxymethyl-7,8-dihydropterin diphosphate (R03503, EC 2.7.6.3). Catalysed by 2-amino-4-hydroxy-6-hydroxymethyldihydropteridine diphosphokinase: FolK (KUK_1351).
9. From the product of step 7: 6-(Hydroxymethyl)-7,8-dihydropterin <=> Dihydropteroate. 6-(Hydroxymethyl)-7,8-dihydropterin + 4-Aminobenzoate <=> Dihydropteroate + H2O (R03066, EC 2.5.1.15). Catalysed by dihydropteroate synthase: folP (KUK_1381).
10. From the product of step 8: 6-Hydroxymethyl-7,8-dihydropterin diphosphate <=> Dihydropteroate. 6-Hydroxymethyl-7,8-dihydropterin diphosphate + 4-Aminobenzoate <=> Diphosphate + Dihydropteroate (R03067, EC 2.5.1.15). Catalysed by dihydropteroate synthase: folP.
11. Dihydropteroate <=> Dihydrofolate. ATP + Dihydropteroate + L-Glutamate <=> ADP + Orthophosphate + Dihydrofolate (R02237, EC 6.3.2.12, 6.3.2.17). Catalysed by dihydrofolate synthase / folylpolyglutamate synthase: folC (KUK_0623).
12. Dihydrofolate <=> Tetrahydrofolate. Tetrahydrofolate + NAD+ <=> Dihydrofolate + NADH + H+ (R00936, EC 1.5.1.3). Catalysed by dihydrofolate reductase: folA (KUK_0936). Alternatively: Tetrahydrofolate + NADP+ <=> Dihydrofolate + NADPH + H+ (R00939, EC 1.5.1.3). Catalysed by dihydrofolate reductase: folA.

De novo purine biosynthesis, PRPP + glutamine => IMP (module M00048, complete in this genome):
1. 5-Phospho-alpha-D-ribose 1-diphosphate + L-Glutamine <=> 5-Phosphoribosylamine. 5-Phosphoribosylamine + Diphosphate + L-Glutamate <=> L-Glutamine + 5-Phospho-alpha-D-ribose 1-diphosphate + H2O (R01072, EC 2.4.2.14). Catalysed by amidophosphoribosyltransferase: purF (KUK_0626).
2. 5-Phosphoribosylamine <=> 5'-Phosphoribosylglycinamide. ATP + 5-Phosphoribosylamine + Glycine <=> ADP + Orthophosphate + 5'-Phosphoribosylglycinamide (R04144, EC 6.3.4.13). Catalysed by phosphoribosylamine---glycine ligase: purD (KUK_0021).
3. 5'-Phosphoribosylglycinamide <=> 5'-Phosphoribosyl-N-formylglycinamide. 10-Formyltetrahydrofolate + 5'-Phosphoribosylglycinamide <=> Tetrahydrofolate + 5'-Phosphoribosyl-N-formylglycinamide (R04325, EC 2.1.2.2). Catalysed by phosphoribosylglycinamide formyltransferase 1: purN (KUK_1509).
4. 5'-Phosphoribosyl-N-formylglycinamide <=> 2-(Formamido)-N1-(5'-phosphoribosyl)acetamidine. ATP + 5'-Phosphoribosyl-N-formylglycinamide + L-Glutamine + H2O <=> ADP + Orthophosphate + 2-(Formamido)-N1-(5'-phosphoribosyl)acetamidine + L-Glutamate (R04463, EC 6.3.5.3). Catalysed by phosphoribosylformylglycinamidine synthase: KUK_0543.
5. 2-(Formamido)-N1-(5'-phosphoribosyl)acetamidine <=> Aminoimidazole ribotide. ATP + 2-(Formamido)-N1-(5'-phosphoribosyl)acetamidine <=> ADP + Orthophosphate + Aminoimidazole ribotide (R04208, EC 6.3.3.1). Catalysed by phosphoribosylformylglycinamidine cyclo-ligase: purM (KUK_1354).
6. Aminoimidazole ribotide <=> 5-Carboxyamino-1-(5-phospho-D-ribosyl)imidazole. ATP + Aminoimidazole ribotide + HCO3- <=> ADP + Orthophosphate + 5-Carboxyamino-1-(5-phospho-D-ribosyl)imidazole (R07404, EC 6.3.4.18). Catalysed by 5-(carboxyamino)imidazole ribonucleotide synthase: purK (KUK_0337).
7. 5-Carboxyamino-1-(5-phospho-D-ribosyl)imidazole <=> 1-(5-Phospho-D-ribosyl)-5-amino-4-imidazolecarboxylate (R07405, EC 5.4.99.18). Catalysed by 5-(carboxyamino)imidazole ribonucleotide mutase: purE (KUK_0336).
8. 1-(5-Phospho-D-ribosyl)-5-amino-4-imidazolecarboxylate <=> 1-(5'-Phosphoribosyl)-5-amino-4-(N-succinocarboxamide)-imidazole. ATP + 1-(5-Phospho-D-ribosyl)-5-amino-4-imidazolecarboxylate + L-Aspartate <=> ADP + Orthophosphate + 1-(5'-Phosphoribosyl)-5-amino-4-(N-succinocarboxamide)-imidazole (R04591, EC 6.3.2.6). Catalysed by phosphoribosylaminoimidazole-succinocarboxamide synthase: purC (KUK_0335).
9. 1-(5'-Phosphoribosyl)-5-amino-4-(N-succinocarboxamide)-imidazole <=> 1-(5'-Phosphoribosyl)-5-amino-4-imidazolecarboxamide. 1-(5'-Phosphoribosyl)-5-amino-4-(N-succinocarboxamide)-imidazole <=> Fumarate + 1-(5'-Phosphoribosyl)-5-amino-4-imidazolecarboxamide (R04559, EC 4.3.2.2). Catalysed by adenylosuccinate lyase: purB (KUK_0014).
10. 1-(5'-Phosphoribosyl)-5-amino-4-imidazolecarboxamide <=> 1-(5'-Phosphoribosyl)-5-formamido-4-imidazolecarboxamide. 10-Formyltetrahydrofolate + 1-(5'-Phosphoribosyl)-5-amino-4-imidazolecarboxamide <=> Tetrahydrofolate + 1-(5'-Phosphoribosyl)-5-formamido-4-imidazolecarboxamide (R04560, EC 2.1.2.3). Catalysed by phosphoribosylaminoimidazolecarboxamide formyltransferase / IMP cyclohydrolase: purH (KUK_1335).
11. 1-(5'-Phosphoribosyl)-5-formamido-4-imidazolecarboxamide <=> IMP. IMP + H2O <=> 1-(5'-Phosphoribosyl)-5-formamido-4-imidazolecarboxamide (R01127, EC 3.5.4.10). Catalysed by phosphoribosylaminoimidazolecarboxamide formyltransferase / IMP cyclohydrolase: purH.

Lysine biosynthesis, succinyl-DAP pathway, aspartate => lysine (module M00016, complete in this genome):
1. L-Aspartate <=> 4-Phospho-L-aspartate. ATP + L-Aspartate <=> ADP + 4-Phospho-L-aspartate (R00480, EC 2.7.2.4). Catalysed by aspartate kinase: ask (KUK_0477).
2. 4-Phospho-L-aspartate <=> L-Aspartate 4-semialdehyde. L-Aspartate 4-semialdehyde + Orthophosphate + NADP+ <=> 4-Phospho-L-aspartate + NADPH + H+ (R02291, EC 1.2.1.11). Catalysed by aspartate-semialdehyde dehydrogenase: asd (KUK_0418).
3. L-Aspartate 4-semialdehyde <=> (2S,4S)-4-Hydroxy-2,3,4,5-tetrahydrodipicolinate. L-Aspartate 4-semialdehyde + Pyruvate <=> (2S,4S)-4-Hydroxy-2,3,4,5-tetrahydrodipicolinate + H2O (R10147, EC 4.3.3.7). Catalysed by 4-hydroxy-tetrahydrodipicolinate synthase: dapA (KUK_0194).
4. (2S,4S)-4-Hydroxy-2,3,4,5-tetrahydrodipicolinate <=> 2,3,4,5-Tetrahydrodipicolinate. 2,3,4,5-Tetrahydrodipicolinate + NAD+ + H2O <=> (2S,4S)-4-Hydroxy-2,3,4,5-tetrahydrodipicolinate + NADH + H+ (R04198, EC 1.17.1.8). Catalysed by 4-hydroxy-tetrahydrodipicolinate reductase: dapB (KUK_0152). Alternatively: 2,3,4,5-Tetrahydrodipicolinate + NADP+ + H2O <=> (2S,4S)-4-Hydroxy-2,3,4,5-tetrahydrodipicolinate + NADPH + H+ (R04199, EC 1.17.1.8). Catalysed by 4-hydroxy-tetrahydrodipicolinate reductase: dapB.
5. 2,3,4,5-Tetrahydrodipicolinate <=> N-Succinyl-2-L-amino-6-oxoheptanedioate. Succinyl-CoA + 2,3,4,5-Tetrahydrodipicolinate + H2O <=> CoA + N-Succinyl-2-L-amino-6-oxoheptanedioate (R04365, EC 2.3.1.117). Catalysed by 2,3,4,5-tetrahydropyridine-2,6-dicarboxylate N-succinyltransferase: dapD (KUK_0705).
6. N-Succinyl-2-L-amino-6-oxoheptanedioate <=> N-Succinyl-LL-2,6-diaminoheptanedioate. N-Succinyl-LL-2,6-diaminoheptanedioate + 2-Oxoglutarate <=> N-Succinyl-2-L-amino-6-oxoheptanedioate + L-Glutamate (R04475, EC 2.6.1.17). Catalysed by acetylornithine/N-succinyldiaminopimelate aminotransferase: argD (KUK_0911).
7. N-Succinyl-LL-2,6-diaminoheptanedioate <=> LL-2,6-Diaminoheptanedioate. N-Succinyl-LL-2,6-diaminoheptanedioate + H2O <=> Succinate + LL-2,6-Diaminoheptanedioate (R02734, EC 3.5.1.18). Catalysed by succinyl-diaminopimelate desuccinylase: dapE (KUK_0706).
8. LL-2,6-Diaminoheptanedioate <=> meso-2,6-Diaminoheptanedioate (R02735, EC 5.1.1.7). Catalysed by diaminopimelate epimerase: dapF (KUK_1164).
9. meso-2,6-Diaminoheptanedioate <=> L-Lysine. meso-2,6-Diaminoheptanedioate <=> L-Lysine + CO2 (R00451, EC 4.1.1.20). Catalysed by diaminopimelate decarboxylase: lysA (KUK_0799).

Heme biosynthesis, plants and bacteria, glutamate => heme (module M00121, complete in this genome):
1. L-Glutamate <=> L-Glutamyl-tRNA(Glu). tRNA(Glu) + L-Glutamate + ATP <=> L-Glutamyl-tRNA(Glu) + Diphosphate + AMP (R05578, EC 6.1.1.17). Catalysed by glutamyl-tRNA synthetase: gltX (KUK_0282).
2. L-Glutamyl-tRNA(Glu) <=> (S)-4-Amino-5-oxopentanoate. L-Glutamyl-tRNA(Glu) + NADPH + H+ <=> (S)-4-Amino-5-oxopentanoate + tRNA(Glu) + NADP+ (R04109, EC 1.2.1.70). Catalysed by glutamyl-tRNA reductase: KUK_1240.
3. (S)-4-Amino-5-oxopentanoate <=> 5-Aminolevulinate. 5-Aminolevulinate <=> (S)-4-Amino-5-oxopentanoate (R02272, EC 5.4.3.8). Catalysed by glutamate-1-semialdehyde 2,1-aminomutase: hemL (KUK_0263).
4. 5-Aminolevulinate <=> Porphobilinogen. 2 5-Aminolevulinate <=> Porphobilinogen + 2 H2O (R00036, EC 4.2.1.24). Catalysed by porphobilinogen synthase: KUK_0807.
5. Porphobilinogen <=> Hydroxymethylbilane. 4 Porphobilinogen + H2O <=> Hydroxymethylbilane + 4 Ammonia (R00084, EC 2.5.1.61). Catalysed by hydroxymethylbilane synthase: hemC (KUK_1261).
6. Hydroxymethylbilane <=> Uroporphyrinogen III. Hydroxymethylbilane <=> Uroporphyrinogen III + H2O (R03165, EC 4.2.1.75). Catalysed by uroporphyrinogen-III synthase: hemD (KUK_1260).
7. Uroporphyrinogen III <=> Coproporphyrinogen III. Uroporphyrinogen III <=> Coproporphyrinogen III + 4 CO2 (R03197, EC 4.1.1.37). Catalysed by uroporphyrinogen decarboxylase: UroD (KUK_1444).
8. Coproporphyrinogen III <=> Protoporphyrinogen IX. Coproporphyrinogen III + 2 S-Adenosyl-L-methionine <=> Protoporphyrinogen IX + 2 CO2 + 2 L-Methionine + 2 5'-Deoxyadenosine (R06895, EC 1.3.98.3). Catalysed by oxygen-independent coproporphyrinogen III oxidase: KUK_0885.
9. Protoporphyrinogen IX <=> Protoporphyrin. Protoporphyrinogen IX + 3 Acceptor <=> Protoporphyrin + 3 Reduced acceptor (R12605, EC 1.3.99.-). Catalysed by protoporphyrinogen IX oxidase: KUK_0452.
10. Protoporphyrin <=> Heme. Protoporphyrin + Fe2+ <=> Heme + 2 H+ (R00310, EC 4.98.1.1). Catalysed by protoporphyrin/coproporphyrin ferrochelatase: hemH (KUK_0156).

Pimeloyl-ACP biosynthesis, BioC-BioH pathway, malonyl-ACP => pimeloyl-ACP (module M00572, complete in this genome):
1. Malonyl-[acyl-carrier protein] <=> Malonyl-[acp] methyl ester. S-Adenosyl-L-methionine + Malonyl-[acyl-carrier protein] <=> S-Adenosyl-L-homocysteine + Malonyl-[acp] methyl ester (R09543, EC 2.1.1.197). Catalysed by malonyl-CoA O-methyltransferase: KUK_0984, KUK_1091.
2. Malonyl-[acp] methyl ester <=> 3-Ketoglutaryl-[acp] methyl ester. Malonyl-[acp] methyl ester + Malonyl-[acyl-carrier protein] <=> 3-Ketoglutaryl-[acp] methyl ester + CO2 + Acyl-carrier protein (R10115, EC 2.3.1.179). Catalysed by 3-oxoacyl-[acyl-carrier-protein] synthase II: fabF.
3. 3-Ketoglutaryl-[acp] methyl ester <=> 3-Hydroxyglutaryl-[acp] methyl ester. 3-Ketoglutaryl-[acp] methyl ester + NADPH + H+ <=> 3-Hydroxyglutaryl-[acp] methyl ester + NADP+ (R10116, EC 1.1.1.100). Catalysed by 3-oxoacyl-[acyl-carrier protein] reductase: fabG.
4. 3-Hydroxyglutaryl-[acp] methyl ester <=> Enoylglutaryl-[acp] methyl ester. 3-Hydroxyglutaryl-[acp] methyl ester <=> Enoylglutaryl-[acp] methyl ester + H2O (R10117, EC 4.2.1.59). Catalysed by 3-hydroxyacyl-[acyl-carrier-protein] dehydratase: fabZ.
5. Enoylglutaryl-[acp] methyl ester <=> Glutaryl-[acp] methyl ester. Enoylglutaryl-[acp] methyl ester + NADPH + H+ <=> Glutaryl-[acp] methyl ester + NADP+ (R10118, EC 1.3.1.10). Catalysed by enoyl-[acyl-carrier protein] reductase I: envM.
6. Glutaryl-[acp] methyl ester <=> 3-Ketopimeloyl-[acp] methyl ester. Glutaryl-[acp] methyl ester + Malonyl-[acyl-carrier protein] <=> 3-Ketopimeloyl-[acp] methyl ester + CO2 + Acyl-carrier protein (R10119, EC 2.3.1.179). Catalysed by 3-oxoacyl-[acyl-carrier-protein] synthase II: fabF.
7. 3-Ketopimeloyl-[acp] methyl ester <=> 3-Hydroxypimeloyl-[acp] methyl ester. 3-Ketopimeloyl-[acp] methyl ester + NADPH + H+ <=> 3-Hydroxypimeloyl-[acp] methyl ester + NADP+ (R10120, EC 1.1.1.100). Catalysed by 3-oxoacyl-[acyl-carrier protein] reductase: fabG.
8. 3-Hydroxypimeloyl-[acp] methyl ester <=> Enoylpimeloyl-[acp] methyl ester. 3-Hydroxypimeloyl-[acp] methyl ester <=> Enoylpimeloyl-[acp] methyl ester + H2O (R10121, EC 4.2.1.59). Catalysed by 3-hydroxyacyl-[acyl-carrier-protein] dehydratase: fabZ.
9. Enoylpimeloyl-[acp] methyl ester <=> Pimeloyl-[acyl-carrier protein] methyl ester. Enoylpimeloyl-[acp] methyl ester + NADPH + H+ <=> Pimeloyl-[acyl-carrier protein] methyl ester + NADP+ (R10122, EC 1.3.1.10). Catalysed by enoyl-[acyl-carrier protein] reductase I: envM.
10. Pimeloyl-[acyl-carrier protein] methyl ester <=> Pimeloyl-[acyl-carrier protein]. Pimeloyl-[acyl-carrier protein] methyl ester + H2O <=> Pimeloyl-[acyl-carrier protein] + Methanol (R09725, EC 3.1.1.85). Catalysed by pimeloyl-[acyl-carrier protein] methyl ester esterase: KUK_0985.

Deoxyribonucleotide biosynthesis, ADP/GDP/CDP/UDP => dATP/dGTP/dCTP/dUTP (module M00053, complete in this genome):
1. ADP <=> dADP. dADP + Thioredoxin disulfide + H2O <=> Thioredoxin + ADP (R02017, EC 1.17.4.1). Catalysed by ribonucleoside-diphosphate reductase alpha chain: nrdA (KUK_0411); ribonucleoside-diphosphate reductase beta chain: nrdB (KUK_0412).
2. dADP <=> dATP. ATP + dADP <=> ADP + dATP (R01137, EC 2.7.4.6). Catalysed by nucleoside-diphosphate kinase: ndk (KUK_1254).
3. New starting compound: GDP <=> dGDP. dGDP + Thioredoxin disulfide + H2O <=> GDP + Thioredoxin (R02019, EC 1.17.4.1). Catalysed by ribonucleoside-diphosphate reductase alpha chain: nrdA; ribonucleoside-diphosphate reductase beta chain: nrdB.
4. dGDP <=> dGTP. ATP + dGDP <=> ADP + dGTP (R01857, EC 2.7.4.6). Catalysed by nucleoside-diphosphate kinase: ndk.
5. New starting compound: CDP <=> dCDP. dCDP + Thioredoxin disulfide + H2O <=> Thioredoxin + CDP (R02024, EC 1.17.4.1). Catalysed by ribonucleoside-diphosphate reductase alpha chain: nrdA; ribonucleoside-diphosphate reductase beta chain: nrdB.
